A KEGG organism pathway
Organism: Polaribacter vadi (Prokaryotes > Bacteria > Bacteroidota > Polaribacter)
The steps and any description are KEGG's general ones. This genome's genes are matched to them by orthology.

Reaction sequence 1:
Step 1: Pyruvate => (S)-2-Acetolactate. (S)-2-Acetolactate + CO2 <=> 2 Pyruvate (R00226, EC 2.2.1.6). Catalysed by acetolactate synthase I/II/III large subunit: LPB03_09355; acetolactate synthase I/III small subunit: LPB03_09350.
Step 2: (S)-2-Acetolactate <=> 3-Hydroxy-3-methyl-2-oxobutanoic acid (R05071, EC 1.1.1.86). Catalysed by ketol-acid reductoisomerase: LPB03_09345.
Step 3: 3-Hydroxy-3-methyl-2-oxobutanoic acid => (R)-2,3-Dihydroxy-3-methylbutanoate. (R)-2,3-Dihydroxy-3-methylbutanoate + NADP+ <=> 3-Hydroxy-3-methyl-2-oxobutanoic acid + NADPH + H+ (R04440, EC 1.1.1.86). Catalysed by ketol-acid reductoisomerase: LPB03_09345.
* Alternative to steps 2-3: (S)-2-Acetolactate => (R)-2,3-Dihydroxy-3-methylbutanoate. (R)-2,3-Dihydroxy-3-methylbutanoate + NADP+ <=> (S)-2-Acetolactate + NADPH + H+ (R04439, EC 1.1.1.86). Catalysed by ketol-acid reductoisomerase: LPB03_09345.
Step 4: (R)-2,3-Dihydroxy-3-methylbutanoate => 3-Methyl-2-oxobutanoic acid. (R)-2,3-Dihydroxy-3-methylbutanoate <=> 3-Methyl-2-oxobutanoic acid + H2O (R04441, EC 4.2.1.9). Catalysed by dihydroxy-acid dehydratase: LPB03_09360.
Step 5: 3-Methyl-2-oxobutanoic acid <=> L-Valine. L-Valine + 2-Oxoglutarate <=> 3-Methyl-2-oxobutanoic acid + L-Glutamate (R01214, EC 2.6.1.42). Catalysed by branched-chain amino acid aminotransferase: LPB03_00205, LPB03_07370.
Step 6: New starting compound: 2-Oxobutanoate => (S)-2-Aceto-2-hydroxybutanoate. Pyruvate + 2-Oxobutanoate <=> (S)-2-Aceto-2-hydroxybutanoate + CO2 (R08648, EC 2.2.1.6). Catalysed by acetolactate synthase I/II/III large subunit: LPB03_09355; acetolactate synthase I/III small subunit: LPB03_09350.
Step 7: (S)-2-Aceto-2-hydroxybutanoate <=> (R)-3-Hydroxy-3-methyl-2-oxopentanoate (R05069, EC 1.1.1.86). Catalysed by ketol-acid reductoisomerase: LPB03_09345.
Step 8: (R)-3-Hydroxy-3-methyl-2-oxopentanoate => (R)-2,3-Dihydroxy-3-methylpentanoate. (R)-2,3-Dihydroxy-3-methylpentanoate + NADP+ <=> (R)-3-Hydroxy-3-methyl-2-oxopentanoate + NADPH + H+ (R05068, EC 1.1.1.86). Catalysed by ketol-acid reductoisomerase: LPB03_09345.
Step 9: (R)-2,3-Dihydroxy-3-methylpentanoate => (S)-3-Methyl-2-oxopentanoic acid. (R)-2,3-Dihydroxy-3-methylpentanoate <=> (S)-3-Methyl-2-oxopentanoic acid + H2O (R05070, EC 4.2.1.9). Catalysed by dihydroxy-acid dehydratase: LPB03_09360.
Step 10: (S)-3-Methyl-2-oxopentanoic acid <=> L-Isoleucine. L-Isoleucine + 2-Oxoglutarate <=> (S)-3-Methyl-2-oxopentanoic acid + L-Glutamate (R02199, EC 2.6.1.42). Catalysed by branched-chain amino acid aminotransferase: LPB03_00205, LPB03_07370.

Reaction sequence 2:
Step 1: L-Aspartate => 4-Phospho-L-aspartate. ATP + L-Aspartate <=> ADP + 4-Phospho-L-aspartate (R00480, EC 2.7.2.4). Catalysed by aspartate kinase: LPB03_12785; bifunctional aspartokinase / homoserine dehydrogenase 1: LPB03_09390, LPB03_13950.
Step 2: 4-Phospho-L-aspartate => L-Aspartate 4-semialdehyde. L-Aspartate 4-semialdehyde + Orthophosphate + NADP+ <=> 4-Phospho-L-aspartate + NADPH + H+ (R02291, EC 1.2.1.11). Catalysed by aspartate-semialdehyde dehydrogenase: LPB03_08150.
Step 3: L-Aspartate 4-semialdehyde => (2S,4S)-4-Hydroxy-2,3,4,5-tetrahydrodipicolinate. L-Aspartate 4-semialdehyde + Pyruvate <=> (2S,4S)-4-Hydroxy-2,3,4,5-tetrahydrodipicolinate + H2O (R10147, EC 4.3.3.7). Catalysed by 4-hydroxy-tetrahydrodipicolinate synthase: LPB03_04450.
Step 4: (2S,4S)-4-Hydroxy-2,3,4,5-tetrahydrodipicolinate => 2,3,4,5-Tetrahydrodipicolinate. 2,3,4,5-Tetrahydrodipicolinate + NAD+ + H2O <=> (2S,4S)-4-Hydroxy-2,3,4,5-tetrahydrodipicolinate + NADH + H+ (R04198, EC 1.17.1.8). Catalysed by 4-hydroxy-tetrahydrodipicolinate reductase: LPB03_05320. Alternatively: 2,3,4,5-Tetrahydrodipicolinate + NADP+ + H2O <=> (2S,4S)-4-Hydroxy-2,3,4,5-tetrahydrodipicolinate + NADPH + H+ (R04199, EC 1.17.1.8). Catalysed by 4-hydroxy-tetrahydrodipicolinate reductase: LPB03_05320.
Step 5: 2,3,4,5-Tetrahydrodipicolinate => LL-2,6-Diaminoheptanedioate. LL-2,6-Diaminoheptanedioate + 2-Oxoglutarate <=> 2,3,4,5-Tetrahydrodipicolinate + L-Glutamate + H2O (R07613, EC 2.6.1.83). Catalysed by LL-diaminopimelate aminotransferase: LPB03_14180.
Step 6: LL-2,6-Diaminoheptanedioate <=> meso-2,6-Diaminoheptanedioate (R02735, EC 5.1.1.7). Catalysed by diaminopimelate epimerase: LPB03_00040.
Step 7: meso-2,6-Diaminoheptanedioate => L-Lysine. meso-2,6-Diaminoheptanedioate <=> L-Lysine + CO2 (R00451, EC 4.1.1.20). Catalysed by diaminopimelate decarboxylase: LPB03_02515.

Reaction sequence 3:
Step 1: 5-Phospho-alpha-D-ribose 1-diphosphate => 1-(5-Phospho-D-ribosyl)-ATP. 1-(5-Phospho-D-ribosyl)-ATP + Diphosphate <=> ATP + 5-Phospho-alpha-D-ribose 1-diphosphate (R01071, EC 2.4.2.17). Catalysed by ATP phosphoribosyltransferase: LPB03_01015.
Step 2: 1-(5-Phospho-D-ribosyl)-ATP => Phosphoribosyl-AMP. 1-(5-Phospho-D-ribosyl)-ATP + H2O <=> Phosphoribosyl-AMP + Diphosphate (R04035, EC 3.6.1.31). Catalysed by phosphoribosyl-AMP cyclohydrolase / phosphoribosyl-ATP pyrophosphohydrolase: LPB03_01055.
Step 3: Phosphoribosyl-AMP => 5-(5-Phospho-D-ribosylaminoformimino)-1-(5-phosphoribosyl)-imidazole-4-carboxamide. Phosphoribosyl-AMP + H2O <=> 5-(5-Phospho-D-ribosylaminoformimino)-1-(5-phosphoribosyl)-imidazole-4-carboxamide (R04037, EC 3.5.4.19). Catalysed by phosphoribosyl-AMP cyclohydrolase / phosphoribosyl-ATP pyrophosphohydrolase: LPB03_01055.
Step 4: 5-(5-Phospho-D-ribosylaminoformimino)-1-(5-phosphoribosyl)-imidazole-4-carboxamide <=> N-(5'-Phospho-D-1'-ribulosylformimino)-5-amino-1-(5''-phospho-D-ribosyl)-4-imidazolecarboxamide (R04640, EC 5.3.1.16). Catalysed by phosphoribosylformimino-5-aminoimidazole carboxamide ribotide isomerase: LPB03_01045.
Step 5: N-(5'-Phospho-D-1'-ribulosylformimino)-5-amino-1-(5''-phospho-D-ribosyl)-4-imidazolecarboxamide => D-erythro-1-(Imidazol-4-yl)glycerol 3-phosphate. N-(5'-Phospho-D-1'-ribulosylformimino)-5-amino-1-(5''-phospho-D-ribosyl)-4-imidazolecarboxamide + L-Glutamine <=> D-erythro-1-(Imidazol-4-yl)glycerol 3-phosphate + 1-(5'-Phosphoribosyl)-5-amino-4-imidazolecarboxamide + L-Glutamate (R04558, EC 4.3.2.10). Catalysed by imidazole glycerol-phosphate synthase subunit HisF: LPB03_01050; imidazole glycerol-phosphate synthase subunit HisH: LPB03_01035.
Step 6: D-erythro-1-(Imidazol-4-yl)glycerol 3-phosphate => 3-(Imidazol-4-yl)-2-oxopropyl phosphate. D-erythro-1-(Imidazol-4-yl)glycerol 3-phosphate <=> 3-(Imidazol-4-yl)-2-oxopropyl phosphate + H2O (R03457, EC 4.2.1.19). Catalysed by imidazoleglycerol-phosphate dehydratase / histidinol-phosphatase: LPB03_01030.
Step 7: 3-(Imidazol-4-yl)-2-oxopropyl phosphate => L-Histidinol phosphate. L-Histidinol phosphate + 2-Oxoglutarate <=> 3-(Imidazol-4-yl)-2-oxopropyl phosphate + L-Glutamate (R03243, EC 2.6.1.9). Catalysed by histidinol-phosphate aminotransferase: LPB03_01025.
Step 8: L-Histidinol phosphate => L-Histidinol. L-Histidinol phosphate + H2O <=> L-Histidinol + Orthophosphate (R03013, EC 3.1.3.15). Catalysed by imidazoleglycerol-phosphate dehydratase / histidinol-phosphatase: LPB03_01030.
Step 9: L-Histidinol => L-Histidinal. L-Histidinol + NAD+ <=> L-Histidinal + NADH + H+ (R03012, EC 1.1.1.23). Catalysed by histidinol dehydrogenase: LPB03_01020.
Step 10: L-Histidinal => L-Histidine. L-Histidinal + H2O + NAD+ <=> L-Histidine + NADH + H+ (R01163, EC 1.1.1.23). Catalysed by histidinol dehydrogenase: LPB03_01020.

Reaction sequence 4:
Step 1: Chorismate => Anthranilate. Chorismate + Ammonia <=> Anthranilate + Pyruvate + H2O (R00985, EC 4.1.3.27). Catalysed by anthranilate synthase component I: LPB03_15080; anthranilate synthase component II: LPB03_15075. Alternatively: Chorismate + L-Glutamine <=> Anthranilate + Pyruvate + L-Glutamate (R00986, EC 4.1.3.27). Catalysed by anthranilate synthase component I: LPB03_15080; anthranilate synthase component II: LPB03_15075.
Step 2: Anthranilate => N-(5-Phospho-D-ribosyl)anthranilate. N-(5-Phospho-D-ribosyl)anthranilate + Diphosphate <=> Anthranilate + 5-Phospho-alpha-D-ribose 1-diphosphate (R01073, EC 2.4.2.18). Catalysed by anthranilate phosphoribosyltransferase: LPB03_15070.
Step 3: N-(5-Phospho-D-ribosyl)anthranilate <=> 1-(2-Carboxyphenylamino)-1-deoxy-D-ribulose 5-phosphate (R03509, EC 5.3.1.24). Catalysed by phosphoribosylanthranilate isomerase: LPB03_15050.
Step 4: 1-(2-Carboxyphenylamino)-1-deoxy-D-ribulose 5-phosphate => Indoleglycerol phosphate. 1-(2-Carboxyphenylamino)-1-deoxy-D-ribulose 5-phosphate <=> Indoleglycerol phosphate + CO2 + H2O (R03508, EC 4.1.1.48). Catalysed by indole-3-glycerol phosphate synthase: LPB03_15060.
Step 5: Indoleglycerol phosphate => L-Tryptophan. L-Serine + Indoleglycerol phosphate <=> L-Tryptophan + D-Glyceraldehyde 3-phosphate + H2O (R02722, EC 4.2.1.20). Catalysed by tryptophan synthase alpha chain: LPB03_15040; tryptophan synthase beta chain: LPB03_15045.

Reaction sequence 5:
Step 1: Glycerone phosphate <=> D-Glyceraldehyde 3-phosphate. D-Glyceraldehyde 3-phosphate <=> Glycerone phosphate (R01015, EC 5.3.1.1). Catalysed by triosephosphate isomerase (TIM): LPB03_06255.
Step 2: D-Glyceraldehyde 3-phosphate <=> 3-Phospho-D-glyceroyl phosphate. D-Glyceraldehyde 3-phosphate + Orthophosphate + NAD+ <=> 3-Phospho-D-glyceroyl phosphate + NADH + H+ (R01061, EC 1.2.1.12). Catalysed by glyceraldehyde 3-phosphate dehydrogenase (phosphorylating): LPB03_00050, LPB03_03620.
Step 3: 3-Phospho-D-glyceroyl phosphate <=> 3-Phospho-D-glycerate. ATP + 3-Phospho-D-glycerate <=> ADP + 3-Phospho-D-glyceroyl phosphate (R01512, EC 2.7.2.3). Catalysed by phosphoglycerate kinase: LPB03_11710.
Step 4: 3-Phospho-D-glycerate <=> 2-Phospho-D-glycerate. 2-Phospho-D-glycerate <=> 3-Phospho-D-glycerate (R01518, EC 5.4.2.11, 5.4.2.12). Catalysed by 2,3-bisphosphoglycerate-dependent phosphoglycerate mutase: LPB03_02110; 2,3-bisphosphoglycerate-independent phosphoglycerate mutase: LPB03_08925.
Step 5: 2-Phospho-D-glycerate <=> Phosphoenolpyruvate. 2-Phospho-D-glycerate <=> Phosphoenolpyruvate + H2O (R00658, EC 4.2.1.11). Catalysed by enolase 1/2/3: LPB03_15560.
Step 6: Phosphoenolpyruvate => Pyruvate. ATP + Pyruvate <=> ADP + Phosphoenolpyruvate (R00200, EC 2.7.1.40). Catalysed by pyruvate kinase: LPB03_11435.

Reaction sequence 6:
Step 1: L-Aspartate => 4-Phospho-L-aspartate. Reaction R00480 (LPB03_12785, LPB03_09390, LPB03_13950), as in step 1 of reaction sequence 2.
Step 2: 4-Phospho-L-aspartate => L-Aspartate 4-semialdehyde. Reaction R02291 (LPB03_08150), as in step 2 of reaction sequence 2.
Step 3: L-Aspartate 4-semialdehyde => L-Homoserine. L-Homoserine + NAD+ <=> L-Aspartate 4-semialdehyde + NADH + H+ (R01773, EC 1.1.1.3). Catalysed by bifunctional aspartokinase / homoserine dehydrogenase 1: LPB03_09390, LPB03_13950. Alternatively: L-Homoserine + NADP+ <=> L-Aspartate 4-semialdehyde + NADPH + H+ (R01775, EC 1.1.1.3). Catalysed by bifunctional aspartokinase / homoserine dehydrogenase 1: LPB03_09390, LPB03_13950.
Step 4: L-Homoserine => O-Phospho-L-homoserine. ATP + L-Homoserine <=> ADP + O-Phospho-L-homoserine (R01771, EC 2.7.1.39). Catalysed by homoserine kinase: LPB03_09395.
Step 5: O-Phospho-L-homoserine => L-Threonine. O-Phospho-L-homoserine + H2O <=> L-Threonine + Orthophosphate (R01466, EC 4.2.3.1). Catalysed by threonine synthase: LPB03_09400.

Reaction sequence 7:
Step 1: D-Fructose 6-phosphate + D-Glyceraldehyde 3-phosphate <=> D-Erythrose 4-phosphate + D-Xylulose 5-phosphate (R01067, EC 2.2.1.1). Catalysed by transketolase: LPB03_01410, LPB03_02090, LPB03_10530, LPB03_10535.
Step 2: D-Erythrose 4-phosphate + D-Fructose 6-phosphate <=> Sedoheptulose 7-phosphate + D-Glyceraldehyde 3-phosphate. Sedoheptulose 7-phosphate + D-Glyceraldehyde 3-phosphate <=> D-Erythrose 4-phosphate + D-Fructose 6-phosphate (R08575, EC 2.2.1.2). Catalysed by transaldolase: LPB03_09685, LPB03_16140.
Step 3: Sedoheptulose 7-phosphate + D-Glyceraldehyde 3-phosphate <=> D-Ribose 5-phosphate + D-Xylulose 5-phosphate (R01641, EC 2.2.1.1). Catalysed by transketolase: LPB03_01410, LPB03_02090, LPB03_10530, LPB03_10535.
Step 4: D-Xylulose 5-phosphate <=> D-Ribulose 5-phosphate. D-Ribulose 5-phosphate <=> D-Xylulose 5-phosphate (R01529, EC 5.1.3.1). Catalysed by ribulose-phosphate 3-epimerase: LPB03_07810.
Step 5: D-Ribulose 5-phosphate <=> D-Ribose 5-phosphate. D-Ribose 5-phosphate <=> D-Ribulose 5-phosphate (R01056, EC 5.3.1.6). Catalysed by ribose 5-phosphate isomerase B: LPB03_10780.

Reaction sequence 8:
Step 1: Pyruvate => (R)-2-Methylmalate. Acetyl-CoA + Pyruvate + H2O <=> (R)-2-Methylmalate + CoA (R07399, EC 2.3.3.21). Catalysed by (R)-citramalate synthase: LPB03_04230.
Step 2: (R)-2-Methylmalate => 2-Methylmaleate. (R)-2-Methylmalate <=> 2-Methylmaleate + H2O (R03896, EC 4.2.1.35). Catalysed by 3-isopropylmalate/(R)-2-methylmalate dehydratase large subunit: LPB03_04240; 3-isopropylmalate/(R)-2-methylmalate dehydratase small subunit: LPB03_04235.
Step 3: 2-Methylmaleate => D-erythro-3-Methylmalate. 2-Methylmaleate + H2O <=> D-erythro-3-Methylmalate (R03898, EC 4.2.1.35). Catalysed by 3-isopropylmalate/(R)-2-methylmalate dehydratase large subunit: LPB03_04240; 3-isopropylmalate/(R)-2-methylmalate dehydratase small subunit: LPB03_04235.
Step 4: D-erythro-3-Methylmalate => 2-Oxobutanoate. 2-Oxobutanoate + CO2 + NADH + H+ <=> D-erythro-3-Methylmalate + NAD+ (R00994, EC 1.1.1.85). Catalysed by 3-isopropylmalate dehydrogenase: LPB03_04225, LPB03_09365.

Reaction sequence 9:
Step 1: Oxaloacetate + Acetyl-CoA => Citrate. Citrate + CoA <=> Acetyl-CoA + H2O + Oxaloacetate (R00351, EC 2.3.3.1). Catalysed by citrate synthase: LPB03_15565.
Step 2: Citrate => Isocitrate. Citrate <=> cis-Aconitate + H2O (R01325, EC 4.2.1.3). Catalysed by aconitate hydratase A / 2-methylisocitrate dehydratase: LPB03_02610. Then: Isocitrate <=> cis-Aconitate + H2O (R01900, EC 4.2.1.3). Catalysed by aconitate hydratase A / 2-methylisocitrate dehydratase: LPB03_02610. Alternatively: Citrate <=> Isocitrate (R01324, EC 4.2.1.3). Catalysed by aconitate hydratase A / 2-methylisocitrate dehydratase: LPB03_02610.
Step 3: Isocitrate => 2-Oxoglutarate. Isocitrate + NADP+ <=> Oxalosuccinate + NADPH + H+ (R01899, EC 1.1.1.42). Catalysed by isocitrate dehydrogenase: LPB03_04525. Then: Oxalosuccinate <=> 2-Oxoglutarate + CO2 (R00268, EC 1.1.1.42). Catalysed by isocitrate dehydrogenase: LPB03_04525. Alternatively: Isocitrate + NADP+ <=> 2-Oxoglutarate + CO2 + NADPH + H+ (R00267, EC 1.1.1.42). Catalysed by isocitrate dehydrogenase: LPB03_04525.

Reaction sequence 10:
Step 1: L-Glutamate => L-Glutamyl 5-phosphate. ATP + L-Glutamate <=> ADP + L-Glutamyl 5-phosphate (R00239, EC 2.7.2.11). Catalysed by glutamate 5-kinase: LPB03_01885, LPB03_03975.
Step 2: L-Glutamyl 5-phosphate => L-Glutamate 5-semialdehyde. L-Glutamate 5-semialdehyde + Orthophosphate + NADP+ <=> L-Glutamyl 5-phosphate + NADPH + H+ (R03313, EC 1.2.1.41). Catalysed by glutamate-5-semialdehyde dehydrogenase: LPB03_01890, LPB03_03980.
Step 3: L-Glutamate 5-semialdehyde => (S)-1-Pyrroline-5-carboxylate. L-Glutamate 5-semialdehyde <=> (S)-1-Pyrroline-5-carboxylate + H2O (R03314). Non-enzymatic.
Step 4: (S)-1-Pyrroline-5-carboxylate => L-Proline. L-Proline + NADP+ <=> (S)-1-Pyrroline-5-carboxylate + NADPH + H+ (R01251, EC 1.5.1.2). Catalysed by pyrroline-5-carboxylate reductase: LPB03_01900, LPB03_03970.

Reaction sequence 11 (genes listed for only part of it):
Step 1: L-Aspartate => 4-Phospho-L-aspartate. Reaction R00480 (LPB03_12785, LPB03_09390, LPB03_13950), as in step 1 of reaction sequence 2.
Step 2: 4-Phospho-L-aspartate => L-Aspartate 4-semialdehyde. Reaction R02291 (LPB03_08150), as in step 2 of reaction sequence 2.
Step 3: L-Aspartate 4-semialdehyde => (2S,4S)-4-Hydroxy-2,3,4,5-tetrahydrodipicolinate. Reaction R10147 (LPB03_04450), as in step 3 of reaction sequence 2.
Step 4: (2S,4S)-4-Hydroxy-2,3,4,5-tetrahydrodipicolinate => 2,3,4,5-Tetrahydrodipicolinate. Reaction R04198 (LPB03_05320), as in step 4 of reaction sequence 2. Alternatively: Reaction R04199 (LPB03_05320), as in step 4 of reaction sequence 2.
Step 5: 2,3,4,5-Tetrahydrodipicolinate => N-Succinyl-2-L-amino-6-oxoheptanedioate. Succinyl-CoA + 2,3,4,5-Tetrahydrodipicolinate + H2O <=> CoA + N-Succinyl-2-L-amino-6-oxoheptanedioate (R04365, EC 2.3.1.117). Catalysed by 2,3,4,5-tetrahydropyridine-2,6-dicarboxylate N-succinyltransferase: LPB03_16100.
Step 6: N-Succinyl-2-L-amino-6-oxoheptanedioate => N-Succinyl-LL-2,6-diaminoheptanedioate. N-Succinyl-LL-2,6-diaminoheptanedioate + 2-Oxoglutarate <=> N-Succinyl-2-L-amino-6-oxoheptanedioate + L-Glutamate (R04475, EC 2.6.1.17). Catalysed by acetylornithine/N-succinyldiaminopimelate aminotransferase: LPB03_01895, LPB03_04220.
Step 7: N-Succinyl-LL-2,6-diaminoheptanedioate => LL-2,6-Diaminoheptanedioate. Reaction R02734. No gene is listed for this step.
Step 8: LL-2,6-Diaminoheptanedioate => meso-2,6-Diaminoheptanedioate. Reaction R02735 (LPB03_00040), as in step 6 of reaction sequence 2.
Step 9: meso-2,6-Diaminoheptanedioate => L-Lysine. Reaction R00451 (LPB03_02515), as in step 7 of reaction sequence 2.

Reaction sequence 12 (genes listed for only part of it):
Step 1: L-Aspartate => 4-Phospho-L-aspartate. Reaction R00480 (LPB03_12785, LPB03_09390, LPB03_13950), as in step 1 of reaction sequence 2.
Step 2: 4-Phospho-L-aspartate => L-Aspartate 4-semialdehyde. Reaction R02291 (LPB03_08150), as in step 2 of reaction sequence 2.
Step 3: L-Aspartate 4-semialdehyde => L-Homoserine. Reaction R01773 (LPB03_09390, LPB03_13950), as in step 3 of reaction sequence 6. Alternatively: Reaction R01775 (LPB03_09390, LPB03_13950), as in step 3 of reaction sequence 6.
Step 4: L-Homoserine => O-Succinyl-L-homoserine. Reaction R01777. No gene is listed for this step.
Step 5: O-Succinyl-L-homoserine => L-Cystathionine. Reaction R03260. No gene is listed for this step.
Step 6: From the product of step 3: L-Homoserine => O-Phospho-L-homoserine. Reaction R01771 (LPB03_09395), as in step 4 of reaction sequence 6.
Step 7: O-Phospho-L-homoserine => L-Cystathionine. Reaction R13363. No gene is listed for this step.
Step 8: L-Cystathionine => L-Homocysteine. L-Cystathionine + H2O <=> L-Homocysteine + Ammonia + Pyruvate (R01286, EC 4.4.1.13). Catalysed by cysteine-S-conjugate beta-lyase: LPB03_02700, LPB03_12935.
Step 9: L-Homocysteine => L-Methionine. 5-Methyltetrahydrofolate + L-Homocysteine <=> Tetrahydrofolate + L-Methionine (R00946, EC 2.1.1.13). Catalysed by 5-methyltetrahydrofolate--homocysteine methyltransferase: LPB03_14030, LPB03_14035.

Reaction sequence 13 (genes listed for only part of it):
Step 1: L-Glutamate => N-Acetyl-L-glutamate. Reaction R00259. No gene is listed for this step.
Step 2: N-Acetyl-L-glutamate => N-Acetyl-L-glutamate 5-phosphate. ATP + N-Acetyl-L-glutamate <=> ADP + N-Acetyl-L-glutamate 5-phosphate (R02649, EC 2.7.2.8). Catalysed by acetylglutamate kinase: LPB03_01875.
Step 3: N-Acetyl-L-glutamate 5-phosphate => N-Acetyl-L-glutamate 5-semialdehyde. N-Acetyl-L-glutamate 5-semialdehyde + Orthophosphate + NADP+ <=> N-Acetyl-L-glutamate 5-phosphate + NADPH + H+ (R03443, EC 1.2.1.38). Catalysed by N-acetyl-gamma-glutamyl-phosphate reductase: LPB03_01905.
Step 4: N-Acetyl-L-glutamate 5-semialdehyde => N-Acetylornithine. N-Acetylornithine + 2-Oxoglutarate <=> N-Acetyl-L-glutamate 5-semialdehyde + L-Glutamate (R02283, EC 2.6.1.11). Catalysed by acetylornithine/N-succinyldiaminopimelate aminotransferase: LPB03_01895, LPB03_04220.
Step 5: N-Acetylornithine + Carbamoyl phosphate => N-Acetyl-L-citrulline. Reaction R07245. No gene is listed for this step.
Step 6: N-Acetyl-L-citrulline => L-Citrulline. N-Acetyl-L-citrulline + H2O <=> Acetate + L-Citrulline (R09107, EC 3.5.1.16). Catalysed by acetylornithine deacetylase: LPB03_01870.
Step 7: L-Citrulline + L-Aspartate => N-(L-Arginino)succinate. ATP + L-Citrulline + L-Aspartate <=> AMP + Diphosphate + N-(L-Arginino)succinate (R01954, EC 6.3.4.5). Catalysed by argininosuccinate synthase: LPB03_01910.
Step 8: N-(L-Arginino)succinate => L-Arginine + Fumarate. N-(L-Arginino)succinate <=> Fumarate + L-Arginine (R01086, EC 4.3.2.1). Catalysed by argininosuccinate lyase: LPB03_01860.

Reaction sequence 14 (genes listed for only part of it):
Step 1: Phosphoenolpyruvate + D-Erythrose 4-phosphate => 2-Dehydro-3-deoxy-D-arabino-heptonate 7-phosphate. Reaction R01826. No gene is listed for this step.
Step 2: 2-Dehydro-3-deoxy-D-arabino-heptonate 7-phosphate => 3-Dehydroquinate. 2-Dehydro-3-deoxy-D-arabino-heptonate 7-phosphate <=> 3-Dehydroquinate + Orthophosphate (R03083, EC 4.2.3.4). Catalysed by 3-dehydroquinate synthase: LPB03_01360.
Step 3: 3-Dehydroquinate => 3-Dehydroshikimate. 3-Dehydroquinate <=> 3-Dehydroshikimate + H2O (R03084, EC 4.2.1.10). Catalysed by 3-dehydroquinate dehydratase II: LPB03_02050.
Step 4: 3-Dehydroshikimate => Shikimate. Reaction R02413. No gene is listed for this step.
Step 5: Shikimate => Shikimate 3-phosphate. ATP + Shikimate <=> ADP + Shikimate 3-phosphate (R02412, EC 2.7.1.71). Catalysed by shikimate kinase: LPB03_00665.
Step 6: Shikimate 3-phosphate => 5-O-(1-Carboxyvinyl)-3-phosphoshikimate. Phosphoenolpyruvate + Shikimate 3-phosphate <=> Orthophosphate + 5-O-(1-Carboxyvinyl)-3-phosphoshikimate (R03460, EC 2.5.1.19). Catalysed by 3-phosphoshikimate 1-carboxyvinyltransferase: LPB03_13200.
Step 7: 5-O-(1-Carboxyvinyl)-3-phosphoshikimate => Chorismate. 5-O-(1-Carboxyvinyl)-3-phosphoshikimate <=> Chorismate + Orthophosphate (R01714, EC 4.2.3.5). Catalysed by chorismate synthase: LPB03_05105.

Reaction sequence 15:
Step 1: Chorismate <=> Prephenate (R01715, EC 5.4.99.5). Catalysed by chorismate mutase: LPB03_14190.
Step 2: Prephenate => Phenylpyruvate. Prephenate <=> Phenylpyruvate + H2O + CO2 (R01373, EC 4.2.1.51). Catalysed by prephenate dehydratase: LPB03_14175.
Step 3: Phenylpyruvate => L-Phenylalanine. L-Phenylalanine + 2-Oxoglutarate <=> Phenylpyruvate + L-Glutamate (R00694, EC 2.6.1.1, 2.6.1.9). Catalysed by aspartate aminotransferase: LPB03_04355, LPB03_14680; histidinol-phosphate aminotransferase: LPB03_01025.

Reaction sequence 16:
Step 1: Chorismate => Prephenate. Reaction R01715 (LPB03_14190), as in step 1 of reaction sequence 15.
Step 2: Prephenate => 3-(4-Hydroxyphenyl)pyruvate. Prephenate + NAD+ <=> 3-(4-Hydroxyphenyl)pyruvate + CO2 + NADH + H+ (R01728, EC 1.3.1.12). Catalysed by prephenate dehydrogenase: LPB03_14185.
Step 3: 3-(4-Hydroxyphenyl)pyruvate => L-Tyrosine. L-Tyrosine + 2-Oxoglutarate <=> 3-(4-Hydroxyphenyl)pyruvate + L-Glutamate (R00734, EC 2.6.1.1, 2.6.1.9). Catalysed by aspartate aminotransferase: LPB03_04355, LPB03_14680; histidinol-phosphate aminotransferase: LPB03_01025.

Reaction sequence 17 (genes listed for only part of it):
Step 1: 3-Phospho-D-glycerate <=> 3-Phosphonooxypyruvate. 3-Phospho-D-glycerate + NAD+ <=> 3-Phosphonooxypyruvate + NADH + H+ (R01513, EC 1.1.1.95). Catalysed by D-3-phosphoglycerate dehydrogenase / 2-oxoglutarate reductase: LPB03_02330, LPB03_06915, LPB03_10685.
Step 2: 3-Phosphonooxypyruvate <=> O-Phospho-L-serine. O-Phospho-L-serine + 2-Oxoglutarate <=> 3-Phosphonooxypyruvate + L-Glutamate (R04173, EC 2.6.1.52). Catalysed by phosphoserine aminotransferase: LPB03_02335.
Step 3: O-Phospho-L-serine => L-Serine. Reaction R00582. No gene is listed for this step.

Reaction sequence 18 (genes listed for only part of it):
Step 1: D-Ribulose 5-phosphate + Formaldehyde <=> D-arabino-Hex-3-ulose 6-phosphate. Reaction R05338. No gene is listed for this step.
Step 2: D-arabino-Hex-3-ulose 6-phosphate <=> D-Fructose 6-phosphate. Reaction R05339. No gene is listed for this step.
Step 3: D-Fructose 6-phosphate <=> D-Fructose 1,6-bisphosphate. ATP + D-Fructose 6-phosphate <=> ADP + D-Fructose 1,6-bisphosphate (R00756, EC 2.7.1.11). Catalysed by 6-phosphofructokinase 1: LPB03_03625.
Step 4: D-Fructose 1,6-bisphosphate <=> D-Glyceraldehyde 3-phosphate. D-Fructose 1,6-bisphosphate <=> Glycerone phosphate + D-Glyceraldehyde 3-phosphate (R01068, EC 4.1.2.13). Catalysed by fructose-bisphosphate aldolase, class II: LPB03_13615.

Further reactions:
* L-Threonine => 2-Oxobutanoate. L-Threonine <=> 2-Oxobutanoate + Ammonia (R00996, EC 4.3.1.19). Catalysed by threonine dehydratase: LPB03_09340.
* L-Methionine => S-Adenosyl-L-methionine. Orthophosphate + Diphosphate + S-Adenosyl-L-methionine <=> ATP + L-Methionine + H2O (R00177, EC 2.5.1.6). Catalysed by S-adenosylmethionine synthetase: LPB03_13940.
* N-Acetylornithine => L-Ornithine. N-Acetylornithine + H2O <=> Acetate + L-Ornithine (R00669, EC 3.5.1.16). Catalysed by acetylornithine deacetylase: LPB03_01870.
* L-Arogenate => L-Phenylalanine. L-Arogenate <=> L-Phenylalanine + H2O + CO2 (R00691, EC 4.2.1.51). Catalysed by prephenate dehydratase: LPB03_14175.
* L-Serine => O-Acetyl-L-serine. L-Serine + Acetyl-CoA <=> O-Acetyl-L-serine + CoA (R00586, EC 2.3.1.30). Catalysed by serine O-acetyltransferase: LPB03_14020.
* L-Serine + L-Homocysteine => L-Cystathionine. L-Serine + L-Homocysteine <=> L-Cystathionine + H2O (R01290, EC 4.2.1.22). Catalysed by cystathionine beta-synthase: LPB03_01645, LPB03_04410.
* D-Ribose 5-phosphate => 5-Phospho-alpha-D-ribose 1-diphosphate. ATP + D-Ribose 5-phosphate <=> AMP + 5-Phospho-alpha-D-ribose 1-diphosphate (R01049, EC 2.7.6.1). Catalysed by ribose-phosphate pyrophosphokinase: LPB03_12175.
* Pyruvate => Oxaloacetate. ATP + Pyruvate + HCO3- <=> ADP + Orthophosphate + Oxaloacetate (R00344, EC 6.4.1.1). Catalysed by pyruvate carboxylase: LPB03_11960.
* alpha-Isopropylmalate => (2R,3S)-3-Isopropylmalate. (2R,3S)-3-Isopropylmalate <=> alpha-Isopropylmalate (R10170, EC 4.2.1.33). Catalysed by 3-isopropylmalate/(R)-2-methylmalate dehydratase large subunit: LPB03_04240; 3-isopropylmalate/(R)-2-methylmalate dehydratase small subunit: LPB03_04235.
* (2R,3S)-3-Isopropylmalate => 4-Methyl-2-oxopentanoate. (2R,3S)-3-Isopropylmalate + NAD+ <=> 4-Methyl-2-oxopentanoate + CO2 + NADH + H+ (R10052, EC 1.1.1.85). Catalysed by 3-isopropylmalate dehydrogenase: LPB03_04225, LPB03_09365.
* L-Aspartate <=> Oxaloacetate. L-Aspartate + 2-Oxoglutarate <=> Oxaloacetate + L-Glutamate (R00355, EC 2.6.1.1). Catalysed by aspartate aminotransferase: LPB03_04355, LPB03_14680.
* L-Aspartate => L-Asparagine. ATP + L-Aspartate + L-Glutamine + H2O <=> AMP + Diphosphate + L-Asparagine + L-Glutamate (R00578, EC 6.3.5.4). Catalysed by asparagine synthase (glutamine-hydrolysing): LPB03_15325.
* L-Glutamate => L-Glutamine. ATP + L-Glutamate + Ammonia <=> ADP + Orthophosphate + L-Glutamine (R00253, EC 6.3.1.2). Catalysed by glutamine synthetase: LPB03_15680, LPB03_15685.
* L-Glutamine => L-Glutamate. 2 L-Glutamate + NADP+ <=> L-Glutamine + 2-Oxoglutarate + NADPH + H+ (R00114, EC 1.4.1.13). Catalysed by glutamate synthase (NADPH) large chain: LPB03_07260; glutamate synthase (NADPH) small chain: gltD (LPB03_07265).
* L-Threonine <=> Glycine. L-Threonine <=> Glycine + Acetaldehyde (R00751, EC 4.1.2.48). Catalysed by threonine aldolase: LPB03_01805.
* Glycine <=> L-Serine. 5,10-Methylenetetrahydrofolate + Glycine + H2O <=> Tetrahydrofolate + L-Serine (R00945, EC 2.1.2.1). Catalysed by glycine hydroxymethyltransferase: glyA (LPB03_02235).
* L-Serine => Pyruvate. L-Serine <=> Pyruvate + Ammonia (R00220, EC 4.3.1.17, 4.3.1.19). Catalysed by L-serine dehydratase: LPB03_06800; threonine dehydratase: LPB03_09340.
* (S)-1-Pyrroline-5-carboxylate => L-Proline. L-Proline + NAD+ <=> (S)-1-Pyrroline-5-carboxylate + NADH + H+ (R01248, EC 1.5.1.2). Catalysed by pyrroline-5-carboxylate reductase: LPB03_01900, LPB03_03970.
* L-Phenylalanine => L-Tyrosine. Tetrahydrobiopterin + L-Phenylalanine + Oxygen <=> Dihydrobiopterin + L-Tyrosine + H2O (R01795, EC 1.14.16.1). Catalysed by phenylalanine-4-hydroxylase: LPB03_08905.
* O-Acetyl-L-serine => S-Sulfo-L-cysteine. O-Acetyl-L-serine + Thiosulfate <=> S-Sulfo-L-cysteine + Acetate (R03132, EC 2.5.1.144). Catalysed by S-sulfo-L-cysteine synthase (O-acetyl-L-serine-dependent): LPB03_14025.
* L-Histidinol => L-Histidine. L-Histidinol + 2 NAD+ + H2O <=> L-Histidine + 2 NADH + 2 H+ (R01158, EC 1.1.1.23). Catalysed by histidinol dehydrogenase: LPB03_01020.
* L-Leucine <=> 4-Methyl-2-oxopentanoate. L-Leucine + 2-Oxoglutarate <=> 4-Methyl-2-oxopentanoate + L-Glutamate (R01090, EC 2.6.1.42). Catalysed by branched-chain amino acid aminotransferase: LPB03_00205, LPB03_07370.

Name of this pathway: Biosynthesis of amino acids - Polaribacter vadi
KEGG pathway pob01230
Class: Pathway map

Modules complete in this genome:
* Lysine biosynthesis, DAP aminotransferase pathway, aspartate => lysine (M00527)
* Valine/isoleucine biosynthesis, pyruvate => valine / 2-oxobutanoate => isoleucine (M00019)
* Tryptophan biosynthesis, chorismate => tryptophan (M00023)
* Histidine biosynthesis, PRPP => histidine (M00026)
* Citrate cycle, first carbon oxidation, oxaloacetate => 2-oxoglutarate (M00010)
* Glycolysis, core module involving three-carbon compounds (M00002)
* PRPP biosynthesis, ribose-5P => PRPP (M00005)
* Pentose phosphate pathway, non-oxidative phase, fructose-6P => ribose-5P (M00007)
* Proline biosynthesis, glutamate => proline (M00015)
* Threonine biosynthesis, aspartate => homoserine => threonine (M00018)
* Isoleucine biosynthesis, pyruvate => 2-oxobutanoate (M00535)
* Isoleucine biosynthesis, threonine => 2-oxobutanoate => isoleucine (M00570)
